Phycisphaera-mikurensis (paromita98/RECONSTRUCTION-OF-GENOME-SCALE-METABOLIC-MODEL): glycolysis III (from glucose)
Organism: Phycisphaera mikurensis
42 reactions and 8 genes.

1. ATP:D-glucose 6-phosphotransferase, EC 2.7.1.1, 2.7.1.2
   ATP + D-Glucose → H+ + ADP + D-glucose-6-phosphate  (cytosol)
   KEGG R00299; MetaNetX MNXR100612

2. D-glucose-6-phosphate aldose-ketose-isomerase, EC 5.3.1.9
   D-glucose-6-phosphate ⇌ D-fructose-6-phosphate  (cytosol)
   Genes: NC_017080_1_3277846_3279411
   KEGG R00771; MetaNetX MNXR106678

3. ATP:D-fructose-6-phosphate 1-phosphotransferase, EC 2.7.1.11
   ATP + D-fructose-6-phosphate → H+ + ADP + D-fructose-1,6-bisphosphate  (cytosol)
   KEGG R00756; MetaNetX MNXR106666

4. D-fructose-1,6-bisphosphate D-glyceraldehyde-3-phosphate-lyase (glycerone-phosphate-forming), EC 4.1.2.13, 4.1.2.7
   D-fructose-1,6-bisphosphate ⇌ Glycerone-phosphate + Glyceraldehyde3-phosphate  (cytosol)
   Genes: NC_017080_1_3485669_3484695
   KEGG R01068; MetaNetX MNXR99459

5. D-glyceraldehyde-3-phosphate aldose-ketose-isomerase, EC 5.3.1.1
   Glyceraldehyde3-phosphate ⇌ Glycerone-phosphate  (cytosol)
   Genes: NC_017080_1_574546_573803
   KEGG R01015; MetaNetX MNXR104918

6. Sedoheptulose 1,7-bisphosphate D-glyceraldehyde-3-phosphate-lyase, EC 4.1.2.13, 4.1.2.7
   Sedoheptulose 1,7-bisphosphate ⇌ Glycerone-phosphate + D-Erythrose4-phosphate  (cytosol)
   Genes: NC_017080_1_3485669_3484695
   KEGG R01829; MetaNetX MNXR99461

7. D-Fructose 1-phosphate D-glyceraldehyde-3-phosphate-lyase, EC 4.1.2.13, 4.1.2.7
   D-fructose-1-phosphate ⇌ Glycerone-phosphate + D-Glyceraldehyde  (cytosol)
   Genes: NC_017080_1_3485669_3484695
   KEGG R02568; MetaNetX MNXR99460

8. beta-D-fructose-1,6-bisphosphate D-glyceraldehyde-3-phosphate-lyase (glycerone-phosphate-forming), EC 4.1.2.13, 4.1.2.7
   1,6-di-O-phosphonato-beta-D-fructofuranose ⇌ Glycerone-phosphate + Glyceraldehyde3-phosphate  (cytosol)
   Genes: NC_017080_1_3485669_3484695

9. D-Glyceraldehyde-3-phosphate:NAD+ oxidoreductase(phosphorylating), EC 1.2.1.12
   Phosphate + NAD + Glyceraldehyde3-phosphate ⇌ H+ + NADH + 1,3-Bisphospho-D-glycerate  (cytosol)
   Genes: NC_017080_1_2274979_2276004
   KEGG R01061; MetaNetX MNXR100040

10. ATP:3-phospho-D-glycerate 1-phosphotransferase, EC 2.7.2.3
   ATP + 3-Phosphoglycerate ⇌ ADP + 1,3-Bisphospho-D-glycerate  (cytosol)
   Genes: NC_017080_1_1474705_1475892
   KEGG R01512; MetaNetX MNXR102538

11. CTP:D-fructose-6-phosphate 1-phosphotransferase, EC 2.7.1.11
   CTP + D-fructose-6-phosphate → H+ + CDP + D-fructose-1,6-bisphosphate  (cytosol)
   KEGG R00767; MetaNetX MNXR106674

12. CTP:pyruvate 2-O-phosphotransferase, EC 2.7.1.40
   H+ + Phosphoenolpyruvate + CDP → Pyruvate + CTP  (cytosol)
   Genes: NC_017080_1_3046863_3045391
   KEGG R00572; MetaNetX MNXR103373

13. CTP:Sedoheptulose 7-phosphate 1-phosphotransferase, EC 2.7.1.11
   CTP + Sedoheptulose7-phosphate → H+ + CDP + Sedoheptulose 1,7-bisphosphate  (cytosol)

14. CTP:D-Tagatose 6-phosphate 1-phosphotransferase, EC 2.7.1.11
   CTP + D-Tagatose 6-phosphate → H+ + CDP + D-Tagatose 1,6-biphosphate  (cytosol)
   KEGG R03237; MetaNetX MNXR108039

15. CTP:D-fructose-6-phosphate 1-phosphotransferase, EC 2.7.1.11
   CTP + 6-O-phosphonato-beta-D-fructofuranose → H+ + CDP + 1,6-di-O-phosphonato-beta-D-fructofuranose  (cytosol)

16. UTP:D-fructose-6-phosphate 1-phosphotransferase, EC 2.7.1.11
   UTP + D-fructose-6-phosphate → H+ + UDP + D-fructose-1,6-bisphosphate  (cytosol)
   KEGG R00769; MetaNetX MNXR106676

17. ITP:D-fructose-6-phosphate 1-phosphotransferase, EC 2.7.1.11
   ITP + D-fructose-6-phosphate → H+ + IDP + D-fructose-1,6-bisphosphate  (cytosol)
   KEGG R00770; MetaNetX MNXR106677

18. ITP:pyruvate 2-O-phosphotransferase, EC 2.7.1.40
   H+ + Phosphoenolpyruvate + IDP → Pyruvate + ITP  (cytosol)
   Genes: NC_017080_1_3046863_3045391
   KEGG R00724; MetaNetX MNXR103374

19. ITP:Sedoheptulose 7-phosphate 1-phosphotransferase, EC 2.7.1.11
   ITP + Sedoheptulose7-phosphate → H+ + IDP + Sedoheptulose 1,7-bisphosphate  (cytosol)

20. ITP:D-Tagatose 6-phosphate 1-phosphotransferase, EC 2.7.1.11
   ITP + D-Tagatose 6-phosphate → H+ + IDP + D-Tagatose 1,6-biphosphate  (cytosol)
   KEGG R03239; MetaNetX MNXR108041

21. ITP:D-fructose-6-phosphate 1-phosphotransferase, EC 2.7.1.11
   ITP + 6-O-phosphonato-beta-D-fructofuranose → H+ + IDP + 1,6-di-O-phosphonato-beta-D-fructofuranose  (cytosol)

22. beta-D-Glucose 6-phosphate ketol-isomerase, EC 5.3.1.9
   beta-D-Glucose 6-phosphate ⇌ D-fructose-6-phosphate  (cytosol)
   Genes: NC_017080_1_3277846_3279411

23. alpha-D-Glucose 6-phosphate ketol-isomerase, EC 5.3.1.9
   D-glucose-6-phosphate ⇌ beta-D-Glucose 6-phosphate  (cytosol)
   Genes: NC_017080_1_3277846_3279411

24. 2-phospho-D-glycerate hydro-lyase (phosphoenolpyruvate-forming), EC 4.2.1.11
   2-Phospho-D-glycerate ⇌ H2O + Phosphoenolpyruvate  (cytosol)
   Genes: NC_017080_1_2727049_2725772
   KEGG R00658; MetaNetX MNXR97932

25. ATP:pyruvate 2-O-phosphotransferase, EC 2.7.1.40
   H+ + ADP + Phosphoenolpyruvate → Pyruvate + ATP  (cytosol)
   Genes: NC_017080_1_3046863_3045391
   KEGG R00200; MetaNetX MNXR103371

26. GTP:pyruvate 2-O-phosphotransferase, EC 2.7.1.40
   H+ + Phosphoenolpyruvate + GDP → Pyruvate + GTP  (cytosol)
   Genes: NC_017080_1_3046863_3045391
   KEGG R00430; MetaNetX MNXR100460

27. UTP:pyruvate 2-O-phosphotransferase, EC 2.7.1.40
   H+ + UDP + Phosphoenolpyruvate → Pyruvate + UTP  (cytosol)
   Genes: NC_017080_1_3046863_3045391
   KEGG R00659; MetaNetX MNXR103372

28. UTP:Sedoheptulose 7-phosphate 1-phosphotransferase, EC 2.7.1.11
   UTP + Sedoheptulose7-phosphate → H+ + UDP + Sedoheptulose 1,7-bisphosphate  (cytosol)

29. UTP:D-Tagatose 6-phosphate 1-phosphotransferase, EC 2.7.1.11
   UTP + D-Tagatose 6-phosphate → H+ + UDP + D-Tagatose 1,6-biphosphate  (cytosol)
   KEGG R03238; MetaNetX MNXR108040

30. UTP:D-fructose-6-phosphate 1-phosphotransferase, EC 2.7.1.11
   UTP + 6-O-phosphonato-beta-D-fructofuranose → H+ + UDP + 1,6-di-O-phosphonato-beta-D-fructofuranose  (cytosol)

31. dATP:pyruvate 2-O-phosphotransferase, EC 2.7.1.40
   H+ + Phosphoenolpyruvate + dADP → Pyruvate + dATP  (cytosol)
   Genes: NC_017080_1_3046863_3045391
   KEGG R01138; MetaNetX MNXR97145

32. dGTP:pyruvate 2-O-phosphotransferase, EC 2.7.1.40
   H+ + Phosphoenolpyruvate + dGDP → Pyruvate + dGTP  (cytosol)
   Genes: NC_017080_1_3046863_3045391
   KEGG R01858; MetaNetX MNXR95613

33. NTP:pyruvate O2-phosphotransferase, EC 2.7.1.40
   H+ + Phosphoenolpyruvate + NDP → Pyruvate + NTP  (cytosol)
   Genes: NC_017080_1_3046863_3045391
   KEGG R02320; MetaNetX MNXR107441

34. 2,3-bisphospho-D-glycerate 2-phosphohydrolase, EC 5.4.2.11, 3.1.3.13
   H2O + DPG → 2 H+ + Phosphate + 3-Phosphoglycerate  (cytosol)

35. 2-Phospho-D-glycerate 2,3-phosphomutase, EC 5.4.2.12
   2-Phospho-D-glycerate ⇌ 3-Phosphoglycerate  (cytosol)
   Genes: NC_017080_1_1765410_1767032
   KEGG R01518; MetaNetX MNXR102547

36. ATP:beta-D-glucose 6-phosphotransferase, EC 2.7.1.1, 2.7.1.2
   beta-D-Glucose + ATP → H+ + ADP + beta-D-Glucose 6-phosphate  (cytosol)
   KEGG R01600; MetaNetX MNXR107081

37. ATP:Sedoheptulose 7-phosphate 1-phosphotransferase, EC 2.7.1.11
   ATP + Sedoheptulose7-phosphate → H+ + ADP + Sedoheptulose 1,7-bisphosphate  (cytosol)
   KEGG R01843; MetaNetX MNXR102510

38. ATP:D-tagatose-6-phosphate 1-phosphotransferase, EC 2.7.1.11
   ATP + D-Tagatose 6-phosphate → H+ + ADP + D-Tagatose 1,6-biphosphate  (cytosol)
   KEGG R03236; MetaNetX MNXR102509

39. 3-Phospho-D-erythronate hydro-lyase, EC 4.2.1.11
   3-Phospho-D-erythronate ⇌ H2O + Phosphoenol-4-deoxy-3-tetrulosonate  (cytosol)
   Genes: NC_017080_1_2727049_2725772
   KEGG R04206; MetaNetX MNXR108733

40. ATP:alpha-D-glucose 6-phosphotransferase, EC 2.7.1.1, 2.7.1.2
   ATP + ALPHA-D-GLUCOSE → H+ + ADP + 6-O-phosphonato-alpha-D-glucopyranose  (cytosol)

41. alpha-D-Glucose 6-phosphate ketol-isomerase, EC 5.3.1.9
   6-O-phosphonato-alpha-D-glucopyranose ⇌ 6-O-phosphonato-beta-D-fructofuranose  (cytosol)
   Genes: NC_017080_1_3277846_3279411

42. ATP:D-fructose-6-phosphate 1-phosphotransferase, EC 2.7.1.11
   ATP + 6-O-phosphonato-beta-D-fructofuranose → H+ + ADP + 1,6-di-O-phosphonato-beta-D-fructofuranose  (cytosol)